A KEGG organism pathway
Organism: Pseudomonas sp. CCOS 191 (Prokaryotes > Bacteria > other Gammaproteobacteria > Pseudomonas)
Genes are placed on KEGG's reference pathway by orthology. The organism may not use every step.

[Reaction sequence 1 (genes listed for only part of it)]
1. D-Glucose 1-phosphate => ADP-glucose. Reaction R00948. No gene is listed for this step.
2. ADP-glucose => Amylose. ADP-glucose + Amylose <=> ADP + Amylose (R02421, EC 2.4.1.21). Catalysed by starch synthase: glgA (CCOS191_3447).
3. Amylose <=> Starch (R02110, EC 2.4.1.18). Catalysed by 1,4-alpha-glucan branching enzyme: glgB (CCOS191_3455).
4. Starch => Maltodextrin. Starch + n H2O <=> (n+1) Maltodextrin (R11261, EC 3.2.1.68). Catalysed by isoamylase: glgX (CCOS191_3452).
5. Maltodextrin <=> 1-alpha-D-[(1->4)-alpha-D-Glucosyl](n-1)-alpha-D-glucopyranoside (R01824, EC 5.4.99.15). Catalysed by (1->4)-alpha-D-glucan 1-alpha-D-glucosylmutase: CCOS191_3450.
6. 1-alpha-D-[(1->4)-alpha-D-Glucosyl](n-1)-alpha-D-glucopyranoside => alpha,alpha-Trehalose. 1-alpha-D-[(1->4)-alpha-D-Glucosyl](n-1)-alpha-D-glucopyranoside + H2O <=> alpha,alpha-Trehalose + Maltodextrin (R11256, EC 3.2.1.141). Catalysed by maltooligosyltrehalose trehalohydrolase: CCOS191_3448.

[Reaction sequence 2]
1. Starch => D-Glucose 1-phosphate. Starch + Orthophosphate <=> Amylose + D-Glucose 1-phosphate (R02111, EC 2.4.1.1). Catalysed by glycogen phosphorylase: glgP (CCOS191_0444); 4-alpha-glucanotransferase: CCOS191_3449.
2. D-Glucose 1-phosphate <=> D-Glucose 6-phosphate (R08639, EC 5.4.2.2). Catalysed by phosphoglucomutase: celB (CCOS191_3001); phosphomannomutase / phosphoglucomutase: algC (CCOS191_5182).

[Further reactions]
  D-Glucose 1-phosphate => UDP-glucose. UTP + D-Glucose 1-phosphate <=> Diphosphate + UDP-glucose (R00289, EC 2.7.7.9). Catalysed by UTP--glucose-1-phosphate uridylyltransferase: galU (CCOS191_2072).
  D-Glucose 1-phosphate => CDP-glucose. CTP + D-Glucose 1-phosphate <=> Diphosphate + CDP-glucose (R00956, EC 2.7.7.33). Catalysed by glucose-1-phosphate cytidylyltransferase: rfbF (CCOS191_1480).
  D-Glucose => D-Glucose 6-phosphate. ATP + D-Glucose <=> ADP + D-Glucose 6-phosphate (R00299, EC 2.7.1.2). Catalysed by glucokinase: glk (CCOS191_1016).
  D-Glucose 6-phosphate <=> D-Fructose 6-phosphate (R00771, EC 5.3.1.9). Catalysed by glucose-6-phosphate isomerase: pgi2 (CCOS191_0705).
  alpha-Maltose 1-phosphate => Amylose. alpha-Maltose 1-phosphate + Amylose(n) <=> Orthophosphate + Amylose(n+2) (R09994, EC 2.4.99.16). Catalysed by starch synthase (maltosyl-transferring): glgE (CCOS191_3457).
  Cellobiose => D-Glucose. Cellobiose + H2O <=> 2 D-Glucose (R00306, EC 3.2.1.21). Catalysed by beta-glucosidase: bglX (CCOS191_4242).
  Cellodextrin => Cellobiose + D-Glucose. Cellodextrin + (n-2) H2O <=> (n-2) D-Glucose + Cellobiose (R02887, EC 3.2.1.21). Catalysed by beta-glucosidase: bglX.
  Starch <=> Dextrin + Maltose (R02112, EC 3.2.1.1). Catalysed by maltose alpha-D-glucosyltransferase / alpha-amylase: CCOS191_3456.
  Maltose <=> alpha,alpha-Trehalose (R01557, EC 5.4.99.16). Catalysed by maltose alpha-D-glucosyltransferase / alpha-amylase: CCOS191_3456.
  Maltose => D-Glucose + Amylose. Amylose + n D-Glucose <=> n Maltose (R05196, EC 2.4.1.25). Catalysed by 4-alpha-glucanotransferase: CCOS191_3449.
  Maltodextrin => Maltose. Maltodextrin + H2O <=> Maltose (R11262, EC 3.2.1.1). Catalysed by maltose alpha-D-glucosyltransferase / alpha-amylase: CCOS191_3456.
  D-Fructose => D-Fructose 6-phosphate. ATP + D-Fructose <=> ADP + D-Fructose 6-phosphate (R00760, EC 2.7.1.4). Catalysed by fructokinase: CCOS191_3170.
  beta-D-Glucoside => D-Glucose. beta-D-Glucoside + H2O <=> D-Glucose + ROH (R03527, EC 3.2.1.21). Catalysed by beta-glucosidase: bglX.

Name of this pathway: Starch and sucrose metabolism - Pseudomonas sp. CCOS 191
KEGG pathway psec00500
Class: Metabolism > Carbohydrate metabolism
